A KEGG organism pathway
Organism: Mycobacterium tuberculosis variant bovis BCG Korea 1168P (Prokaryotes > Bacteria > Actinomycetota > Mycobacterium)
Projected from a reference pathway through KEGG orthologs, so not all of it need apply to this organism.

## Genes
- K60_038510: DNA polymerase III subunit epsilon [K02342; EC 2.7.7.7]
- K60_022730: hypothetical protein [K02342; EC 2.7.7.7]
- K60_016470: DNA polymerase III subunit alpha [K02337; EC 2.7.7.7]
- K60_038610: DNA polymerase III subunits gamma and tau [K02343; EC 2.7.7.7]
- K60_037770: DNA polymerase III subunit delta' [K02341; EC 2.7.7.7]
- K60_025030: hypothetical protein [K02340; EC 2.7.7.7]
- K60_000020: DNA polymerase III subunit beta [K02338; EC 2.7.7.7]
- K60_000620: replicative DNA helicase [K02314; EC 5.6.2.3]
- K60_024380: DNA primase [K02316; EC 2.7.7.101]
- K60_000580: single-stranded DNA-binding protein [K03111]
- K60_025740: hypothetical protein [K03111]
- K60_023120: bifunctional RNase H\/acid phosphatase [K22316; EC 3.1.26.4, 3.1.3.73]
- K60_030050: ribonuclease HII [K03470; EC 3.1.26.4]
- K60_017120: DNA polymerase I [K02335; EC 2.7.7.7]
- K60_031250: NAD-dependent DNA ligase LigA [K01972; EC 6.5.1.2]

This pathway is DNA replication - Mycobacterium tuberculosis variant bovis BCG Korea 1168P.
KEGG pathway mbk03030
Class: Genetic Information Processing > Replication and repair

A complex network of interacting proteins and enzymes is required for DNA replication. Generally, DNA replication follows a multistep enzymatic pathway. At the DNA replication fork, a DNA helicase (DnaB or MCM complex) precedes the DNA synthetic machinery and unwinds the duplex parental DNA in cooperation with the SSB or RPA. On the leading strand, replication occurs continuously in a 5 to 3 direction, whereas on the lagging strand, DNA replication occurs discontinuously by synthesis and joining of short Okazaki fragments. In prokaryotes, the leading strand replication apparatus consists of a DNA polymerase (pol III core), a sliding clamp (beta), and a clamp loader (gamma delta complex). The DNA primase (DnaG) is needed to form RNA primers. Normally, during replication of the lagging-strand DNA template, an RNA primer is removed either by an RNase H or by the 5 to 3 exonuclease activity of DNA pol I, and the DNA ligase joins the Okazaki fragments. In eukaryotes, three DNA polymerases (alpha, delta, and epsilon) have been identified. DNA primase forms a permanent complex with DNA polymerase alpha. PCNA and RFC function as a clamp and a clamp loader. FEN 1 and RNase H1 remove the RNA from the Okazaki fragments and DNA ligase I joins the DNA.
